# Tyrosine metabolism - Corynebacterium diphtheriae HC04
KEGG pathway cda00350
Organism: Corynebacterium diphtheriae HC04 (Prokaryotes > Bacteria > Actinomycetota > Corynebacterium)
The steps and any description are KEGG's general ones. This genome's genes are matched to them by orthology.
Class: Metabolism > Amino acid metabolism

Reactions
- L-Tyrosine <=> 3-(4-Hydroxyphenyl)pyruvate. L-Tyrosine + 2-Oxoglutarate <=> 3-(4-Hydroxyphenyl)pyruvate + L-Glutamate (R00734, EC 2.6.1.9). Catalysed by histidinol-phosphate aminotransferase: CDHC04_0136, hisC (CDHC04_1478), CDHC04_1580.
- Succinate semialdehyde => Succinate. Succinate semialdehyde + NAD+ + H2O <=> Succinate + NADH + H+ (R00713, EC 1.2.1.16). Catalysed by succinate-semialdehyde dehydrogenase / glutarate-semialdehyde dehydrogenase: CDHC04_0754, CDHC04_2235.
- Succinate semialdehyde => Succinate. Succinate semialdehyde + NADP+ + H2O <=> Succinate + NADPH + H+ (R00714, EC 1.2.1.16, 1.2.1.79). Catalysed by succinate-semialdehyde dehydrogenase / glutarate-semialdehyde dehydrogenase: CDHC04_0754, CDHC04_2235.
- 3,4-Dihydroxyphenylethyleneglycol <=> 3,4-Dihydroxymandelaldehyde. 3,4-Dihydroxyphenylethyleneglycol + NAD+ <=> 3,4-Dihydroxymandelaldehyde + NADH + H+ (R04880, EC 1.1.1.1). Catalysed by alcohol dehydrogenase, propanol-preferring: adhA (CDHC04_2039).

Compounds on the reference map, across all species
Pyruvate; Succinate; L-Tyrosine; Fumarate; Phenol; Acetoacetate; Succinate semialdehyde; 3,4-Dihydroxy-L-phenylalanine; Tyramine; Hydroquinone; Homogentisate; L-Noradrenaline; 2,5-Dihydroxybenzoate; 4-Hydroxyphenylacetate; L-Adrenaline; 4-Coumarate; Dopaquinone; 4-Maleylacetoacetate; 3,5-Diiodo-L-tyrosine; 4-Fumarylacetoacetate; 3,4-Dihydroxyphenylacetate; 3-(4-Hydroxyphenyl)pyruvate; Maleic acid; L-Dopachrome; Thyroxine; Rosmarinate; Maleylpyruvate; N-Methyltyramine; Triiodothyronine; 3-Fumarylpyruvate; 3-Iodo-L-tyrosine; 2-Oxohept-3-enedioate; 4-Chlorophenylacetate; Dopamine; 4-Hydroxyphenylacetaldehyde; (R)-3-(4-Hydroxyphenyl)lactate; 3,4-Dihydroxyphenylacetaldehyde; 3-(3,4-Dihydroxyphenyl)pyruvate; 5-Carboxy-2-oxohept-3-enedioate; 5,6-Dihydroxyindole-2-carboxylate; 5-Carboxymethyl-2-hydroxymuconate; 3-Amino-3-(4-hydroxyphenyl)propanoate; 2-Hydroxy-5-carboxymethylmuconate semialdehyde; 4-(L-Alanin-3-yl)-2-hydroxy-cis,cis-muconate 6-semialdehyde; 5-(L-Alanin-3-yl)-2-hydroxy-cis,cis-muconate 6-semialdehyde; 4-Hydroxyphenylacetyl-CoA; 2-Hydroxy-3-(4-hydroxyphenyl)propenoate; 3,4-Dihydroxyphenylethyleneglycol; 3,4-Dihydroxymandelaldehyde; 5,6-Dihydroxyindole; Indole-5,6-quinone; 3,4-Dihydroxymandelate; 3-Methoxy-4-hydroxyphenylacetaldehyde; Homovanillate; 3-Methoxy-4-hydroxyphenylglycolaldehyde; 3-Methoxy-4-hydroxymandelate; Gentisate aldehyde; 3-Methoxytyramine; L-Metanephrine; L-Normetanephrine; 3-Hydroxyphenylacetate; 3-Methoxy-4-hydroxyphenylethyleneglycol; 4-Hydroxyphenylacetylglutamic acid; p-Hydroxyphenylacetylglycine; 2-Hydroxyhepta-2,4-dienedioate; 2-Carboxy-2,3-dihydro-5,6-dihydroxyindole; 4-Hydroxyphenylethanol; Salidroside; Stizolobate; Stizolobinate; Hordenine; 2,4-Dihydroxyhept-2-enedioate; 3,4-Dihydroxyphenylpropanoate; Cysteinyldopa; Phaeomelanin; Eumelanin; 5,6-Indolequinone-2-carboxylic acid; (R)-3-(3,4-Dihydroxyphenyl)lactate

Related pathways
- Citrate cycle (TCA cycle); Phenylalanine metabolism; Phenylalanine, tyrosine and tryptophan biosynthesis; Pyruvate metabolism; Butanoate metabolism
